1630135.4 (emmamglass/ProbioticsAndWomensHealth): Histidine metabolism
Organism: Dermabacter vaginalis
5 reactions and 5 genes.
The model file names no subsystems; reactions are grouped by the subsystem or pathway that their identifiers have in BiGG, VMH, KEGG or MetaCyc, so a group may be only a fragment of its pathway.
Identifiers like cste:H3L98_00110 are KEGG genes, often of other species, which seem to stand in for this genome's matching genes.

1. Imidazole acetaldehyde:NAD+ oxidoreductase, EC 1.2.1.3
   Imidazole acetaldehyde + H2O + NAD ⇌ 4-Imidazoleacetate + NADH + 2 H+  (cytosol)
   Genes: cste:H3L98_00110

2. 1-(5-Phosphoribosyl)-5-[(5-Phosphoribosylamino)Methylideneamino]Imidazole-4-Carboxamide Ketol-Isomerase, EC 5.3.1.16
   phosphoribosylformiminoaicar-phosphate ⇌ phosphoribulosylformimino-AICAR-phosphate  (cytosol)
   Genes: gli:GLN3_08120

3. 5-Amino-2-oxopentanoate:2-oxoglutarate aminotransferase, EC 2.6.1.9
   imidazole acetol-phosphate + L-Glutamate ⇌ L-histidinol-phosphate + 2-Oxoglutarate  (cytosol)
   Genes: dva:DAD186_18410

4. HISTIDPHOS-RXN, EC 3.1.3.15
   H2O + L-histidinol-phosphate → L-Histidinol + Phosphate  (cytosol)
   Genes: dva:DAD186_13790

5. N-Formimino-L-glutamate formiminohydrolase, EC 3.5.3.8
   L-Glutamate + Formamide → N-Formimino-L-glutamate + H2O  (cytosol)
   Genes: dva:DAD186_20720

Genes: cste:H3L98_00110, gli:GLN3_08120, dva:DAD186_18410, dva:DAD186_13790, dva:DAD186_20720